One subsystem of blankName (saracardoso/Metabolic_Models), a genome-scale metabolic model of Homo sapiens: 6 reactions and 3 genes.

- H2O + thiamin-PP → H+ + Pi + thiamin-P in the mitochondria. MAR08744, encoded by NTPCR. KEGG R00615; MetaNetX MNXR104756.
- ATP + thiamin → AMP + H+ + thiamin-PP in the cytosol. MAR04204 (EC 2.7.6.2), encoded by TPK1. Rhea 11577, 11576; KEGG R00619; MetaNetX MNXR104886.
- ATP + thiamin-PP → ADP + thiamin-PPP in the cytosol. MAR04206 (EC 2.7.6.2), encoded by TPK1. Rhea 11241, 11240; KEGG R00616; MetaNetX MNXR104888.
- H2O + thiamin-PPP → H+ + Pi + thiamin-PP in the cytosol. MAR04207 (EC 3.6.1.28), encoded by THTPA. Rhea 11745, 11744; KEGG R00618; MetaNetX MNXR104825.
- H2O + thiamin-PP → H+ + Pi + thiamin-P in the cytosol. MAR04208 (EC 3.6.1.15), encoded by NTPCR. KEGG R00615; MetaNetX MNXR104756.
- H2O + thiamin-P → Pi + thiamin in the cytosol. MAR08748, no gene assigned. KEGG R02135; MetaNetX MNXR104823. Closed in the default model.

Genes: TPK1, THTPA, NTPCR

Subsystem: Thiamine metabolism